One subsystem of filtered-Reactions.tbl (DriesClose/Validation-PaRMMoSaHN), a genome-scale metabolic model of an organism or community that the file does not name: 3 reactions and 1 gene.

reaction | equation | compartment | EC | gene rule | PMID
Uroporphyrinogen-III carboxy-lyase | 4 H+ + UroporphyrinogenIII => 4 CO2 + CoproporphyrinogenIII | cytosol | 4.1.1.37 | - | -
Uroporphyrinogen I carboxy-lyase | 4 H+ + UroporphyrinogenI => 4 CO2 + CoproporphyrinogenI | cytosol | 4.1.1.37 | - | -
coproporphyrin ferrochelatase | Fe2+ + Coproporphyrin III => 2 H+ + Fe-coproporphyrin III | cytosol | 4.99.1.9 | KDHFCO_04890 | -

Subsystem: heme b biosynthesis IV (Gram-positive bacteria)